L-proline biosynthesis II (from arginine) in Coprococcus eutactus ATCC 27759
Subsystem of Generated by homology with MetaCyc database (JunGeng/Microbiota-D3), a genome-scale metabolic model of Coprococcus eutactus ATCC 27759. It holds 3 reactions and 3 genes.

1. pyrroline-5-carboxylate reductase;PCA reductase, EC 1.5.1.2
   (S)-1-pyrroline-5-carboxylate + NADH-P-OR-NOP + 2 H+ -> NAD(P)+ + L-proline  (system)
   Genes: proC

2. ornithine aminotransferase;ornithine delta-transaminase;ornithine delta-aminotransferase;ornithine-delta-aminotransferase, EC 2.6.1.13
   2-oxoglutarate + L-ornithine <-> L-glutamate + L-glutamate-5-semialdehyde  (system)
   Genes: NQ536_RS04615

3. L-ornithine carbamoyltransferase;ornithine carbamoyltransferase, catabolic, EC 2.1.3.3
   carbamoyl phosphate + L-ornithine <-> L-citrulline + H+ + phosphate  (system)
   Genes: NQ536_RS13035